Cardiolipin Biosynthesis CL(20:3(11Z,14Z,17Z)/14:0/18:4(6Z,9Z,12Z,15Z)/18:1(9Z)) (SMP0672001)

Organism: Rattus norvegicus
Category: Metabolite Pathway / Metabolic
Propagated by homology from SMP0229063

Summary:
Cardiolipin (CL) is an important component of the inner mitochondrial membrane where it constitutes about 20% of the total lipid composition. It is essential for the optimal function of numerous enzymes that are involved in mitochondrial energy metabolism (Wikipedia). Cardiolipin biosynthesis occurs mainly in the mitochondria, but there also exists an alternative synthesis route for CDP-diacylglycerol that takes place in the endoplasmic reticulum. This second route may supplement this pathway. All membrane-localized enzymes are coloured dark green in the image. First, dihydroxyacetone phosphate (or glycerone phosphate) from glycolysis is used by the cytosolic enzyme glycerol-3-phosphate dehydrogenase [NAD(+)] to synthesize sn-glycerol 3-phosphate. Second, the mitochondrial outer membrane enzyme glycerol-3-phosphate acyltransferase esterifies an acyl-group to the sn-1 position of sn-glycerol 3-phosphate to form 1-acyl-sn-glycerol 3-phosphate (lysophosphatidic acid or LPA). Third, the enzyme 1-acyl-sn-glycerol-3-phosphate acyltransferase converts LPA into phosphatidic acid (PA or 1,2-diacyl-sn-glycerol 3-phosphate) by esterifying an acyl-group to the sn-2 position of the glycerol backbone. PA is then transferred to the inner mitochondrial membrane to continue cardiolipin synthesis. Fourth, magnesium-dependent phosphatidate cytidylyltransferase catalyzes the conversion of PA into CDP-diacylglycerol. Fifth, CDP-diacylglycerol--glycerol-3-phosphate 3-phosphatidyltransferase synthesizes phosphatidylglycerophosphate (PGP). Sixth, phosphatidylglycerophosphatase and protein-tyrosine phosphatase dephosphorylates PGP to form phosphatidylglycerol (PG). Last, cardiolipin synthase catalyzes the synthesis of cardiolipin by transferring a phosphatidyl group from a second CDP-diacylglycerol to PG. It requires a divalent metal cation cofactor.

References:
PMID 15057822, PMID 22673903, PMID 15489334, PMID 15632090